Pathway: Inositol phosphate metabolism - Rhizobium sp. Y9
KEGG pathway rhiy00562
Organism: Rhizobium sp. Y9 (Prokaryotes > Bacteria > Alphaproteobacteria > Rhizobium)
Genes are placed on KEGG's reference pathway by orthology. The organism may not use every step.
Only part of this genome's gene assignments is listed here.
Class: Metabolism > Carbohydrate metabolism

[Reactions]
  1D-myo-Inositol 3-phosphate => myo-Inositol. 1D-myo-Inositol 3-phosphate + H2O <=> myo-Inositol + Orthophosphate (R01187, EC 3.1.3.25). Catalysed by myo-inositol-1(or 4)-monophosphatase: BLX90_01755, BLX90_16675, BLX90_20030, BLX90_20080, BLX90_22025.
  Inositol 1-phosphate => myo-Inositol. Inositol 1-phosphate + H2O <=> myo-Inositol + Orthophosphate (R01185, EC 3.1.3.25). Catalysed by myo-inositol-1(or 4)-monophosphatase: BLX90_01755, BLX90_16675, BLX90_20030, BLX90_20080, BLX90_22025.
  myo-Inositol <=> 2,4,6/3,5-Pentahydroxycyclohexanone. myo-Inositol + NAD+ <=> 2,4,6/3,5-Pentahydroxycyclohexanone + NADH + H+ (R01183, EC 1.1.1.18). Catalysed by myo-inositol 2-dehydrogenase / D-chiro-inositol 1-dehydrogenase: BLX90_14245, BLX90_18770, BLX90_23295.
  2,4,6/3,5-Pentahydroxycyclohexanone <=> 3D-3,5/4-Trihydroxycyclohexane-1,2-dione. 2,4,6/3,5-Pentahydroxycyclohexanone <=> 3D-3,5/4-Trihydroxycyclohexane-1,2-dione + H2O (R02782, EC 4.2.1.44). Catalysed by inosose dehydratase: BLX90_14445, BLX90_18510.
  3D-3,5/4-Trihydroxycyclohexane-1,2-dione => 5-Deoxy-D-glucuronate. 3D-3,5/4-Trihydroxycyclohexane-1,2-dione + H2O <=> 5-Deoxy-D-glucuronate (R08603, EC 3.7.1.22). Catalysed by 3D-(3,5/4)-trihydroxycyclohexane-1,2-dione acylhydrolase (decyclizing): BLX90_14440.
  5-Deoxy-D-glucuronate <=> 2-Deoxy-5-keto-D-gluconic acid (R08503, EC 5.3.1.30). Catalysed by 5-deoxy-glucuronate isomerase: BLX90_14450.
  2-Deoxy-5-keto-D-gluconic acid => 2-Deoxy-5-keto-D-gluconic acid 6-phosphate. 2-Deoxy-5-keto-D-gluconic acid + ATP <=> 2-Deoxy-5-keto-D-gluconic acid 6-phosphate + ADP (R05661, EC 2.7.1.92). Catalysed by 5-dehydro-2-deoxygluconokinase: BLX90_14435.
  3-Oxopropanoate => Acetyl-CoA. 3-Oxopropanoate + CoA + NAD+ <=> Acetyl-CoA + CO2 + NADH + H+ (R00705, EC 1.2.1.18, 1.2.1.27). Catalysed by malonate-semialdehyde dehydrogenase (acetylating) / methylmalonate-semialdehyde dehydrogenase: BLX90_12595.
  3-Oxopropanoate => Acetyl-CoA. 3-Oxopropanoate + CoA + NADP+ <=> Acetyl-CoA + CO2 + NADPH + H+ (R00706, EC 1.2.1.18). Catalysed by malonate-semialdehyde dehydrogenase (acetylating) / methylmalonate-semialdehyde dehydrogenase: BLX90_12595.
  Glycerone phosphate => D-Glyceraldehyde 3-phosphate. D-Glyceraldehyde 3-phosphate <=> Glycerone phosphate (R01015, EC 5.3.1.1). Catalysed by triosephosphate isomerase (TIM): BLX90_05985.
  myo-Inositol 4-phosphate => myo-Inositol. myo-Inositol 4-phosphate + H2O <=> myo-Inositol + Orthophosphate (R01186, EC 3.1.3.25). Catalysed by myo-inositol-1(or 4)-monophosphatase: BLX90_01755, BLX90_16675, BLX90_20030, BLX90_20080, BLX90_22025.
  1D-chiro-Inositol <=> 1-Keto-D-chiro-inositol. 1D-chiro-Inositol + NAD+ <=> 1-Keto-D-chiro-inositol + NADH + H+ (R09951, EC 1.1.1.369). Catalysed by myo-inositol 2-dehydrogenase / D-chiro-inositol 1-dehydrogenase: BLX90_14245, BLX90_18770, BLX90_23295.
  1-Keto-D-chiro-inositol <=> 2,4,6/3,5-Pentahydroxycyclohexanone (R09952, EC 5.3.99.11). Catalysed by 2-keto-myo-inositol isomerase: BLX90_14240.
